Organism: Homo sapiens
Category: Metabolic

## Reactions and transport
1. NADH + Dihydroxyacetone phosphate + Hydrogen Ion => NAD + Glycerol 3-phosphate; catalyst: Glycerol-3-phosphate dehydrogenase [NAD(+)], cytoplasmic (GPD1)
2. Isoeicosanoyl-CoA + Glycerol 3-phosphate => Coenzyme A + LPA(i-20:0/0:0); catalyst: Glycerol-3-phosphate acyltransferase 1, mitochondrial (GPAM)
3. Anteisoheptadecanoyl-CoA + LPA(i-20:0/0:0) => Coenzyme A + PA(i-20:0/a-17:0); catalyst: 1-acyl-sn-glycerol-3-phosphate acyltransferase alpha (AGPAT1)
4. Water + PA(i-20:0/a-17:0) => DG(i-20:0/a-17:0/0:0) + Phosphate; catalyst: Phosphatidate phosphatase LPIN1 (LPIN1)
5. DG(i-20:0/a-17:0/0:0) + Nonadecanoyl-CoA => TG(i-20:0/a-17:0/19:0) + Coenzyme A; catalyst: Diacylglycerol O-acyltransferase 1 (DGAT1)

## Linked pathways
Glycolysis via Dihydroxyacetone phosphate

## Proteins
Glycerol-3-phosphate acyltransferase 1, mitochondrial (GPAM, Q9HCL2); Glycerol-3-phosphate dehydrogenase [NAD(+)], cytoplasmic (GPD1, P21695); 1-acyl-sn-glycerol-3-phosphate acyltransferase alpha (AGPAT1, Q99943); Diacylglycerol O-acyltransferase 1 (DGAT1, O75907); Phosphatidate phosphatase LPIN1 (LPIN1, Q14693)

## Metabolites
Anteisoheptadecanoyl-CoA; Coenzyme A; DG(i-20:0/a-17:0/0:0); Dihydroxyacetone phosphate; Glycerol 3-phosphate; Hydrogen Ion; Isoeicosanoyl-CoA; LPA(i-20:0/0:0); NAD; NADH; Nonadecanoyl-CoA; PA(i-20:0/a-17:0); Phosphate; TG(i-20:0/a-17:0/19:0); Water

## Description
A triglyceride (TG, triacylglycerol, TAG, or triacylglyceride) is an ester derived from glycerol and three fatty acids. Triglycerides are the main constituents of body fat in humans and other animals, as well as vegetable fat. They are also present in the blood to enable the bidirectional transference of adipose fat and blood glucose from the liver, and are a major component of human skin oils. (Wikipedia) De novo biosynthesis of triglycerides is also known as the phosphatidic acid pathway, and it is mainly associated with the liver and adipose tissue. All membrane-localized enzymes are coloured dark green in the image. First, dihydroxyacetone phosphate (or glycerone phosphate) from glycolysis is used by the cytosolic enzyme glycerol-3-phosphate dehydrogenase [NAD(+)] to synthesize sn-glycerol 3-phosphate. Second, the mitochondrial outer membrane enzyme glycerol-3-phosphate acyltransferase esterifies an acyl-group to the sn-1 position of sn-glycerol 3-phosphate to form 1-acyl-sn-glycerol 3-phosphate (lysophosphatidic acid or LPA). The next three steps are localized to the endoplasmic reticulum membrane. The enzyme 1-acyl-sn-glycerol-3-phosphate acyltransferase converts LPA into phosphatidic acid (1,2-diacyl-sn-glycerol 3-phosphate) by esterifying an acyl-group to the sn-2 position of the glycerol backbone. Next, magnesium-dependent phosphatidate phosphatase catalyzes the conversion of phosphatidic acid into diacylglycerol. Last, the enzyme diacylglycerol O-acyltransferase synthesizes triacylglycerol from diacylglycerol and a fatty acyl-CoA.

## References
PMID 18238778, PMID 21873652, PMID 16214399, PMID 8944226, PMID 24549054, PMID 7772607, PMID 14702039, PMID 17974005

Pathway: De Novo Triacylglycerol Biosynthesis TG(i-20:0/a-17:0/19:0) (SMP0040280, PW041184)